Phenylobacterium-zucineum (paromita98/RECONSTRUCTION-OF-GENOME-SCALE-METABOLIC-MODEL): BAI-PWY
Organism: Phenylobacterium zucineum
11 reactions and 1 gene.

1. Cholate:CoA ligase (AMP-forming), EC 6.2.1.7, 6.2.1.29
   ATP + CoA + Cholate -> AMP + PPi + Choloyl-CoA  (cytosol)
   Genes: NC_011144_1_2889824_2888418
   KEGG R02794; MetaNetX MNXR107728

2. Chenodeoxycholate:CoA ligase (AMP-forming), EC 6.2.1.7, 6.2.1.29
   ATP + CoA + Chenodiol -> AMP + PPi + Chenodeoxycholoyl-CoA  (cytosol)
   Genes: NC_011144_1_2889824_2888418
   KEGG R08743; MetaNetX MNXR105363

3. 3alpha-Hydroxy-5beta-cholanate:NAD+ oxidoreductase, EC 1.1.1.52
   NAD + Lithocholate <-> H+ + NADH + 3-Oxo-5beta-cholanate  (cytosol)
   KEGG R04139; MetaNetX MNXR108682

4. 3alpha,7alpha-Dihydroxy-5beta-cholestanate:CoA ligase (AMP-forming), EC 6.2.1.7, 6.2.1.29
   ATP + CoA + 3alpha,7alpha-Dihydroxy-5beta-cholestanate -> AMP + PPi + 3alpha,7alpha-Dihydroxy-5beta-cholestanoyl-CoA  (cytosol)
   Genes: NC_011144_1_2889824_2888418
   KEGG R04507; MetaNetX MNXR108935

5. 3alpha,7alpha,12alpha-Trihydroxy-5beta-cholestanate:CoA ligase (AMP-forming), EC 6.2.1.7, 6.2.1.29
   ATP + CoA + 3alpha,7alpha,12alpha-Trihydroxy-5beta-cholestanate -> AMP + PPi + 3alpha,7alpha,12alpha-Trihydroxy-5beta-cholestanoyl-CoA  (cytosol)
   Genes: NC_011144_1_2889824_2888418
   KEGG R04580; MetaNetX MNXR108978

6. 3alpha,7alpha-dihydroxy-5beta-cholestanate:CoA ligase (AMP-forming), EC 6.2.1.7, 6.2.1.29
   3 H+ + ATP + CoA + 3alpha,7alpha-Dihydroxy-5beta-cholestanate -> AMP + PPi + (25R)-3alpha,7alpha-Dihydroxy-5beta-cholestanoyl-CoA  (cytosol)
   Genes: NC_011144_1_2889824_2888418
   KEGG R08738; MetaNetX MNXR112242

7. 3alpha,7alpha,12alpha-trihydroxy-5beta-cholestanoate:CoA ligase(AMP-forming), EC 6.2.1.7, 6.2.1.29
   ATP + CoA + 3alpha,7alpha,12alpha-Trihydroxy-5beta-cholestanate -> AMP + PPi + (25R)-3alpha,7alpha,12alpha-Trihydroxy-5beta-cholestan-26-oyl-CoA  (cytosol)
   Genes: NC_011144_1_2889824_2888418
   KEGG R08733; MetaNetX MNXR112239

8. 3alpha,7alpha,12alpha-Trihydroxy-5beta-cholestanate:CoA ligase (AMP-forming), EC 6.2.1.7, 6.2.1.29
   3 H+ + ATP + CoA + 3alpha,7alpha,12alpha-Trihydroxy-5beta-cholestanate -> AMP + PPi + (25S)-3alpha,7alpha,12alpha-Trihydroxy-5beta-cholestan-26-oyl-CoA  (cytosol)
   Genes: NC_011144_1_2889824_2888418

9. 3,7,12-trioxo-5beta-cholanate dehydrogenase, EC 1.1.1.52
   NAD + Cholate <-> H+ + NADH + (5beta,7alpha,12alpha)-7,12-dihydroxy-3-oxocholan-24-oate  (cytosol)

10. 3alpha-hydroxycholanate dehydrogenase (NAD+) utilizing DCA
   NAD + Deoxycholate <-> H+ + NADH + (5beta,12alpha)-12-hydroxy-3-oxocholan-24-oate  (cytosol)

11. 3-alpha hydroxysteroid dehydrogenase, NAD+ dependent, EC 1.1.1.52
   NAD [cytosol] + Cholate [extracellular space] <-> H+ [cytosol] + NADH [cytosol] + (5beta,7alpha,12alpha)-7,12-dihydroxy-3-oxocholan-24-oate [extracellular space]